CL_bin_20_pep (JianfengLiu1/Biohydrogen_GEMs_iMeta): Transport, Outer Membrane Porin
Organism: an organism or community that the file does not name
10 reactions.
The model file names no subsystems; reactions are grouped by the subsystem or pathway that their identifiers have in BiGG, VMH, KEGG or MetaCyc, so a group may be only a fragment of its pathway.

reaction | equation | compartment | EC | gene rule | PMID
LalaDgluMdap (tripeptide) transport via diffusion (extracellular to periplasm) | L-alanine-D-glutamate-meso-2,6-diaminoheptanedioate [extracellular space] <-> L-alanine-D-glutamate-meso-2,6-diaminoheptanedioate [periplasm] | several | - | - | -
D-alanyl-D-alanine (DalaDala) transport via diffusion (extracellular to periplasm) | D-Alanyl-D-alanine [extracellular space] <-> D-Alanyl-D-alanine [periplasm] | several | - | - | -
CO2 transport via diffusion (extracellular to periplasm) | CO2 [extracellular space] <-> CO2 [periplasm] | several | - | none (spontaneous) | -
Hydrogen peroxide transport via diffusion (external) | Hydrogen peroxide [extracellular space] <-> Hydrogen peroxide [periplasm] | several | - | none (spontaneous) | -
H2O transport via diffusion (extracellular to periplasm) | H2O [extracellular space] <-> H2O [periplasm] | several | - | none (spontaneous) | -
Potassium transport via diffusion (extracellular to periplasm) | Potassium [extracellular space] <-> Potassium [periplasm] | several | - | - | -
Methanol transport via diffusion (extracellular to periplasm) | Methanol [extracellular space] <-> Methanol [periplasm] | several | - | none (spontaneous) | -
Ammonia transport via diffusion (extracellular to periplasm) | Ammonium [extracellular space] <-> Ammonium [periplasm] | several | - | none (spontaneous) | -
Nitrate transport via diffusion (extracellular to periplasm) | Nitrate [extracellular space] <-> Nitrate [periplasm] | several | - | - | -
Oxygen transport via diffusion (extracellular to periplasm) | O2 [extracellular space] <-> O2 [periplasm] | several | - | none (spontaneous) | -